Exchange/demand reaction in Homo sapiens
Subsystem of matlab (sysbiolux/ISB705MetabolicNetworkModeling), a genome-scale metabolic model of Homo sapiens. It holds 425 reactions and 2 genes.

- 20.6508 H2O [cytosol] + 0.38587 L-Glutamic acid [cytosol] + 20.7045 ATP [cytosol] + 0.27942 L-Asparagine [cytosol] + 0.50563 L-Alanine [cytosol] + 0.046571 L-Cysteine [cytosol] + 0.326 L-Glutamine [cytosol] + 0.53889 Glycine [cytosol] + 0.39253 L-Serine [cytosol] + 0.31269 L-Threonine [cytosol] + 0.59211 L-Lysine [cytosol] + 0.35926 L-Arginine [cytosol] + 0.35261 L-Aspartic acid [cytosol] + 0.15302 L-Methionine [cytosol] + 0.023315 1-Phosphatidyl-1D-Myo-Inositol [cytosol] + 0.15446 Phosphatidylcholine [cytosol] + 0.055374 Phosphatidylethanolamine [cytosol] + 0.039036 Cytidine triphosphate [cytosol] + 0.020401 Cholesterol [cytosol] + 0.002914 Phosphatidylglycerol [cytosol] + 0.011658 Cardiolipin [cytosol] + 0.036117 Guanosine triphosphate [cytosol] + 0.12641 L-Histidine [cytosol] + 0.28608 L-Isoleucine [cytosol] + 0.54554 L-Leucine [cytosol] + 0.27519 Glucose 6-phosphate [cytosol] + 0.25947 L-Phenylalanine [cytosol] + 0.15967 L-Tyrosine [cytosol] + 0.41248 L-Proline [cytosol] + 0.005829 Phosphatidylserine [cytosol] + 0.017486 Sphingomyelin [cytosol] + 0.013306 L-Tryptophan [cytosol] + 0.053446 Uridine triphosphate [cytosol] + 0.35261 L-Valine [cytosol] -> 20.6508 Hydrogen Ion [cytosol] + 20.6508 ADP [cytosol] + 20.6508 Phosphate [cytosol] + Glutathionyl-Leuc4 + Glutathionyl-Leuc4 + Glutathionyl-Leuc4. Biomass maintenance reaction without replication precursors, no gene assigned.
- H2O + Dihydroceramide -> Sphinganine + R Total in the endoplasmic reticulum. Alkaline Ceramidase 1 (Acer1) Or Alkaline Ceramidase 3 (Acer3), encoded by ACER1 or ACER3.
Boundary reactions, nucleus, leaves the system: 13-cis-Retinoic acid.
Boundary reactions, mitochondrion, leaves the system: Deoxyadenosine triphosphate; dCTP; dGTP; Thymidine 5'-triphosphate; 4-Hydroxyproline.
Boundary reactions, Golgi apparatus, leaves the system: "GlcNac-Alpha-1,4-Core 2"; Sialyl-Tn Antigen.
Boundary reactions, cytosol, leaves the system: Spermine; L-Cystine; Folic acid; Pantothenic acid; Formic acid; Tyr-194 Of Apo-Glycogenin Protein (Primer For Glycogen Synthesis); Docosahexaenoic acid; FAD; Fe3+; Pyridoxal; Thiamine pyrophosphate; Taurine; Cervonyl Coenzyme A; Choline; 13-Docosenoyl Coenzyme A; Linoleoyl-CoA; Alpha-Linolenoyl-CoA; Gamma-linolenoyl-CoA; Oleoyl-CoA; Palmityl-CoA; Stearoyl-CoA; Tetrahydrofolic acid; "(5Z,8Z,11Z,14Z,17Z)-Icosapentaenoyl-CoA"; gamma-Aminobutyric acid; Dopamine; Serotonin; Epinephrine; Acetylcholine; Histamine; Kynurenic acid; Norepinephrine; Tyramine; L-Kynurenine.
Boundary reactions, endoplasmic reticulum, leaves the system: O-Phosphoethanolamine.
Boundary reactions, csf, both ways: Secalciferol; "3,4-Dihydroxyphenylglycol"; (S)-b-aminoisobutyric acid; Methylimidazoleacetic acid; Acetylcholine; "3',8'-LD1"; D-Alanine; Arachidic acid; Arachidonic acid; (R)-3-Hydroxybutyric acid; Bilirubin diglucuronide; Mono(Glucosyluronic Acid)Bilirubin; Bilirubin; Choline; Cholic acid; Cholesterol; Carbon monoxide; Creatine; L-Carnitine; Chondroitin Sulfate A (GalNac4S-Glca) Proteoglycan; Chondroitin Sulfate B / Dermatan Sulfate (Idoa2S-GalNac4S) Proteoglycan; Chondroitin Sulfate D (GlcNac6S-Glca2S) Proteoglycan; "Chondroitin Sulfate E (GalNac4,6Dis-Glca) Proteoglycan"; Chenodeoxycholic acid glycine conjugate; Dopamine 3-O-sulfate; Estradiol; Estrone sulfate; "Iv3-A-Neu5Ac,Iii4-A-Fuc-Lc4Cer"; (Gal)3 (Glc)1 (GlcNac)1 (LFuc)2 (Cer)1; (Gal)6 (Glc)1 (GlcNac)3 (LFuc)2 (Cer)1; Tetrahexosylceramide (d18:1/12:0); Glycocholic acid; Gd1C; Gq1B; Gq1Balpha; Oxidized glutathione; Hydrogen peroxide; Hyaluronic acid; Hydrogen carbonate; Palmitic acid; Heparan Sulfate Proteoglycan; Inosinic acid; myo-Inositol; Keratan Sulfate Ii (Core 2-Linked); D-Lactic acid; Leukotriene B4; Leukotriene D4; Leukotriene E4; Linoelaidic Acid (All Trans C18:2); Linoleic acid; Alpha-Linolenic acid; 1-Acyl-Sn-Glycero-3-Phosphocholine; Monoacylglycerol 2; Nitric oxide; Norepinephrine; Nervonic acid; Superoxide; 9-O-Acetylated Gd3; Stearic acid; Oleic acid; Phosphatidylcholine; Phosphatidylethanolamine; Phosphatidylglycerol; Prostaglandin E2; Phosphatidylserine; Vitamin A; R Total 2 Position; Stearidonic acid; Taurocholic acid; Taurochenodesoxycholic acid; Thymine; Testosterone; Thromboxane A2; Uric acid; "(24S)-7Alpha,24-Dihydroxycholesterol"; "7-a,27-Dihydroxycholesterol"; D-Xylitol; Dihydroneopterin triphosphate; Hydrogen sulfide; "7,8-Dihydroneopterin"; Uroporphyrinogen I; Prostaglandin I2; Citrulline; Chenodeoxycholic acid; Tauroursodeoxycholate; Glycoursodeoxycholic acid; Sulfochenodeoxycholate; Ursodeoxycholic acid; Prostaglandin E3; Maltodecaose; Maltononaose; "Uridine 2',3'-cyclic phosphate "; 3'-UMP; Kinetensin; Kinetensin 1-8; Alloxan; Erucic acid; Leucylleucine; Taurodeoxycholic acid; Flavin Mononucleotide; Ubiquinone-1; 4-Hydroxyphenylpyruvic acid; AICAR; 2-Aminobenzoic acid; Iduronic acid; O-Phosphoethanolamine; Kynurenic acid; Quinolinic acid; 3-Hydroxyanthranilic acid; Uridine diphosphate glucuronic acid; Hydroxykynurenine; Orotidylic acid; L-Acetylcarnitine; Propionylcarnitine; O-Octadecanoyl-R-Carnitine; 12(S)-HPETE; Oxoadipic acid; 4-Acetamidobutanoic acid; 5(S)-Hydroperoxyeicosatetraenoic acid; 7-Dehydrocholesterol; N-Acetyl-L-methionine; Lipoxin A4; "14,15-Epoxy-5,8,11-eicosatrienoic acid"; "14,15-Dihete"; Elaidic carnitine; Hexanoyl-CoA; Mevalonic acid; N-(o)-Hydroxyarginine; Tetradecenoylcarnitine; Estriol; 5-Aminolevulinic acid; Eicosenoic acid; Cysteic acid; Phenylacetic acid; Metanephrine; Retinal; Maltotetraose; L-Prolinylglycine; Tetrahydrobiopterin; Homovanillic acid; F1Alpha; cis-Aconitic acid; "Phosphorylase-Limit Dextrin (Glycogenin-1,6{4[1,4-Glc], 4[1,4-Glc]})"; Gluconic acid; Acetoacetic acid; Adenosine; Oxoglutaric acid; L-Asparagine; L-Aspartic acid; Butyric acid.
Boundary reactions, csf, both ways: Cysteinylglycine; Carbon dioxide; Deoxycytidine; Fe2+; D-Galactose; L-Glutamic acid; Hydrogen Ion; L-Isoleucine; Inosine; L-Lactic acid; L-Lysine; L-Methionine; Sodium; Oxygen; L-Proline; L-Serine; Sulfate; Thymidine; L-Valine; Pantothenic acid; L-Alanine; L-Histidine; L-Threonine; L-Glutamine; L-Phenylalanine; L-Tyrosine; L-Arginine; Formic acid; Citric acid; Cytosine; Folic acid; D-Fructose; D-Glucuronic acid; Glycerol; Hypoxanthine; D-Maltose; D-Mannose; D-Ribose; Thiamine; L-Tryptophan; Uracil; D-Xylose; Pyridoxine; "3,4-Dihydroxybenzeneacetic acid"; Glucosamine; Trehalose; Biotin; Adenine; Heme; Guanine; Taurine; Phenylpyruvic acid; Ortho-Hydroxyphenylacetic acid; 2-Methylbutyrylglycine; 3-Methylcrotonoylglycine; Isovalerylglycine; 3-Hydroxy-Glutarate; "Trans,Cis,Cis-2,11,14-Eicosatrienoic Acid"; Dihydroandrosterone; "3,4-Dihydroxymandelic acid"; N8-Acetylspermidine; 5-Methoxytryptophol; (S)-N-Methylsalsolinol; (R)-Salsolinol; Uroporphyrin I; Coproporphyrin III; Porphobilinogen; Methylamine; Malondialdehyde; Imidazoleacetic acid; 5-Hydroxytryptophol; "5,10-Methylene-THF"; Protoporphyrin IX; Dihydrobiopterin; Sphinganine; N1-Acetylspermidine; 5-S-Glutathionyl-Dopamine; "1,2-Dehydrosalsolinol"; D-Glucose; "Cholic acid-24glucuronide, CA-24G"; "Chenodeoxycholic acid-24glucuronide, CDCA-24G"; "Chenodeoxycholic acid-3glucuronide, CDCA-3G"; "Deoxycholic acid-24glucuronide, CDA-24G"; Deoxycholic acid 3-glucuronide; "Hyocholic acid-24glucuronide, HCA-24G"; "Hyocholic acid-6glucuronide, HCA-6G"; Hyocholic acid; Caproate (6:0); "Alpha-D-Glucose 1,6-bisphosphate"; 2-Hydroxybutyric acid; 5-Methyltetrahydrofolic acid; Epinephrine; Androsterone; D-Aspartate; B-Carotene; Docosahexaenoic acid; Dehydroepiandrosterone sulfate; Dopamine; Glutathione; Leukotriene A4; Caprylic acid; Phytanic acid; Fatty Acid Retinol; All-trans-retinoic acid; Sphinganine 1-phosphate; Serotonin; Vaccenic acid; Dihydroxyacetone; Dihydroxyacetone phosphate; Xanthurenic acid; Lithocholic acid; Prostaglandin A2; Neuromedin N; Neuromedin N (1-4); N-Acylsphingosine; Ureidopropionic acid; Phosphorylcholine; dCMP; Isocitric acid; S-Adenosylmethionine; 6-Keto-prostaglandin F1a; "15S-hydroxy-5Z,8Z,11Z,13E,17Z-eicosapentaenoic acid"; "Sm (D18:0/24:0), Sphingomyelin"; "N6,N6,N6-Trimethyl-L-lysine"; Benzoic acid; L-Homocystine; De-Fuc Form Of Pa6 (Wo Peptide Linkage); N-Acetylneuraminic acid; Cytidine; Deoxyadenosine; Deoxyguanosine; Water; Potassium; L-Leucine; Ornithine; Phosphate; Riboflavin; L-Cysteine; Xanthine; Pyridoxamine; Propionic acid; Ecgonine methyl ester; Propylene glycol; L-Threo-2-pentulose; D-Xylulose; Sphingosine; Pristanic acid; Cocaine; "Lithocholic acid-24glucuronide, CDCA-24G"; "Lithocholic acid-3glucuronide, CDCA-3G".
Boundary reactions, csf, both ways: 2-Arachidonylglycerol; "Hyodeoxycholic acid-6glucuronide, HDCA-6G"; "Hyodeoxycholic acid-24glucuronide, HDCA-24G"; "7-a,25-Dihydroxycholesterol"; 24-Hydroxycholesterol; 25-Hydroxycholesterol; 27-Hydroxycholesterol; L-Dopa; gamma-Aminobutyric acid; Acetone; Acetic acid; Glycine; Ascorbic acid; Adenosine monophosphate; beta-Alanine; Calcium; Chloride ion; Oxalic acid; Deoxyinosine; Diglyceride; Dehydroascorbic acid; Deoxyuridine; 17-beta-Estradiol-3-glucuronide; LysoPC(O-18:0); Alpha-Tocopherol; Guanosine; "Hyaluronan biosynthesis, precursor 1"; Histamine; L-Homoserine; Tetracosanoic acid; PC(18:1(9Z)e/2:0); R Total; D-Serine; Thyroxine; Liothyronine; Cholesterol Ester; Fe3+; Alpha-Lactose; Uridine; Urea; Putrescine; Lithocholyltaurine; Lithocholic acid glycine conjugate; "1-(S-Glutathionyl)-2,4-Dinitrobenzene"; S-Glutathionyl-Ethacrynic-Acid; Zinc (II) ion; Pyruvic acid; Sulfolithocholylglycine; Taurolithocholic acid 3-sulfate; Reverse-triiodthyronine; Hydroxide; "6Z,9Z-Octadecadienoylcarnitine"; Oleoylcarnitine; L-Palmitoylcarnitine; Palmitoleoyl-Carnitine; 1-Pentadecanoylglycerophosphoethanolamine (C15:0 Pe); 15(S)-Hydroxyeicosatrienoic acid; Sphingomyelin; Glutaric acid; 2-Hydroxy-Glutarate; Selenomethionine; Trans-Hexadec-2-Enoyl Carnitine; D-Glucosyl-N-Acylsphingosine; "1,1-Dimethylbiguanide"; "12-Dehydrocholic acid; 12-Oxodeoxycholic acid; 12oxo-3alpha,7alpha-Dihydroxy-5beta-cholan-24-oic acid"; 3-Dehydrochenodeoxychollyc acid; 7oxo-3alpha-hydroxy-5beta-cholan-24-oic acid; "3-Dehydrocholic acid; 3oxo-7alpha,12alpha-Dihydroxy-5beta-cholan-24-oic acid"; 7-Dehydrochenodeoxycholic acid; 7oxo-3alpha-hydroxy-5beta-cholan-24-oic acid; "7-Dehydrocholic acid; 7-Oxodeoxycholic acid; 7oxo-3alpha,12alpha-Dihydroxy-5beta-cholan-24-oic acid"; Coprostanol; "Isochenodeoxycholic acid; 3beta,7alpha-Dihydroxy-5beta-cholanic acid"; "Isochenodeoxycholic acid; 3beta,7alpha,12alpha-Trihydroxy-5beta-cholanic acid"; "Ursocholic acid; 3alpha,7beta,12alpha-Trihydroxy-5beta-cholan-24-oic acid; 3alpha,7beta,12alpha-Trihydroxy-5beta-cholanic acid; 7beta-Hydroxyisocholic acid; 7-Epicholic acid"; Uridine 5'-diphosphate; Uridine 5'-monophosphate; Uridine triphosphate; "1-Linoleoylglycerophosphoethanolamine (Delta 9,12)"; Tyramine; L-Kynurenine; 5-Hydroxy-L-tryptophan.
Boundary reactions, no compartment, both ways: Glutathionyl-Leuc4.